Bile acid metabolism in Enterococcus avium ATCC 14025
Subsystem of AGORA 1.03 Enterococcus avium ATCC 14025, a genome-scale metabolic model of Enterococcus avium ATCC 14025. It holds 4 reactions and 2 genes.

1. Glycochenodeoxycholate hydrolysis by bile salt hydrolase (EC 3.5.1.24) (GCDCHOLBHSe)
   glycochenodeoxycholate + H2O => chenodeoxycholate + Glycine + H+  (extracellular space)
   Genes: 1140002.4.peg.1451 or 1140002.4.peg.2434

2. Glycocholate hydrolysis by bile salt hydrolase (EC 3.5.1.24) (GCHOLBHSe)
   glycocholate + H2O => Cholate + Glycine + H+  (extracellular space)
   Genes: 1140002.4.peg.1451 or 1140002.4.peg.2434

3. Taurochenodeoxycholate hydrolysis by bile salt hydrolase (EC 3.5.1.24, EC 3.5.1.74) (TCDCHOLBHSe)
   H2O + taurochenodeoxycholate => chenodeoxycholate + H+ + Taurine  (extracellular space)
   Genes: 1140002.4.peg.1451 or 1140002.4.peg.2434

4. Taurocholate hydrolysis by bile salt hydrolase (EC 3.5.1.24) (TCHOLBHSe)
   H2O + taurocholate => Cholate + H+ + Taurine  (extracellular space)
   Genes: 1140002.4.peg.1451 or 1140002.4.peg.2434